One subsystem of 2702.331 (emmamglass/bacterialvaginosis_interactions), a genome-scale metabolic model of Gardnerella vaginalis: 9 reactions and 13 genes.
The model file names no subsystems; reactions are grouped by the subsystem or pathway that their identifiers have in BiGG, VMH, KEGG or MetaCyc, so a group may be only a fragment of its pathway.
The model names genes by KEGG entries, such as gvg:HMPREF0421_20588. These are probably homologs, not this organism's own genes.

1. ARGSS, EC 6.3.4.5
   Citrulline + ATP + L-Aspartate => PPi + AMP + 2 H+ + L-Argininosuccinate  (cytosol)
   Genes: gvg:HMPREF0421_20588

2. 2-(Nomega-L-arginino)succinate arginine-lyase (fumarate-forming), EC 4.3.2.1
   L-Argininosuccinate <=> L-Arginine + Fumarate  (cytosol)
   Genes: gvh:HMPREF9231_0962

3. Glucosamine--Fructose-6-Phosphate Aminotransferase (Isomerizing), EC 2.6.1.16
   D-fructose-6-phosphate + L-Glutamine <=> D-Glucosamine phosphate + L-Glutamate  (cytosol)
   Genes: gvg:HMPREF0421_20924

4. ALT, EC 2.6.1.2
   2-Oxoglutarate + L-Alanine <=> Pyruvate + L-Glutamate  (cytosol)
   Genes: gvg:HMPREF0421_20798 or gvg:HMPREF0421_20226

5. GOGAT, EC 1.4.1.13
   NADP + 2 L-Glutamate <=> NADPH + 2-Oxoglutarate + L-Glutamine + H+  (cytosol)
   Genes: pho:PH0876 or dps:DP0632

6. Glutamate Dehydrogenase 2, EC 1.4.1.3, 1.4.1.4
   H2O + NADP + L-Glutamate <=> NADPH + NH3 + 2-Oxoglutarate + H+  (cytosol)
   Genes: pho:PH0876 or dps:DP0632

7. 2-oxoglutarate-glutamate aminotransferase, EC 2.6.1.1
   2-Oxoglutarate + L-Aspartate <=> Oxaloacetate + L-Glutamate  (cytosol)
   Genes: gvh:HMPREF9231_1230

8. Glutamate-Ammonia Ligase, EC 6.3.1.2
   ATP + NH3 + L-Glutamate => ADP + Phosphate + L-Glutamine + H+  (cytosol)
   Genes: gvg:HMPREF0421_20432 or gvg:HMPREF0421_20521

9. GLUN, EC 3.5.1.2, 3.5.1.38, 6.3.5.4
   H2O + L-Glutamine => NH3 + L-Glutamate  (cytosol)
   Genes: gvg:HMPREF0421_20758 or haxi:HAALTHF_04080n or gvg:HMPREF0421_20757

Genes: gvg:HMPREF0421_20924, gvg:HMPREF0421_20798, gvg:HMPREF0421_20226, gvg:HMPREF0421_20758, haxi:HAALTHF_04080n, gvg:HMPREF0421_20757, pho:PH0876, dps:DP0632, gvh:HMPREF9231_0962, gvh:HMPREF9231_1230, gvg:HMPREF0421_20432, gvg:HMPREF0421_20521, gvg:HMPREF0421_20588

Subsystem: Alanine, aspartate and glutamate metabolism